SRR9275541.asm1 (Gibbons-Lab/2021_microbiome_course_data): Nitrogen metabolism
Organism: an organism or community that the file does not name
12 reactions and 10 genes.
The model file names no subsystems; reactions are grouped by the subsystem or pathway that their identifiers have in BiGG, VMH, KEGG or MetaCyc, so a group may be only a fragment of its pathway.

reaction | equation | compartment | EC | gene rule | PMID
AGMDA: Agmatine deaminase | Agmatine + H2O → N-Carbamoylputrescine + Ammonium | cytosol | 3.5.3.12 | k141_94_21 | -
CBPAH: N-carbamoylputrescine amidohydrolase | N-Carbamoylputrescine + 2 H2O + H+ → Bicarbonate + Ammonium + Putrescine | cytosol | - | k141_94_20 | -
ALLTN: Allantoinase | Allantoin + H2O → Allantoate + H+ | cytosol | 3.5.2.5 | k141_101_112 | -
GLYCL_2: Glycine cleavage system, cytosol | CO2 + 5,10-Methylenetetrahydrofolate + Nicotinamide adenine dinucleotide - reduced + Ammonium → Glycine + Nicotinamide adenine dinucleotide + 5,6,7,8-Tetrahydrofolate | cytosol | 1.4.4.2, 1.8.1.4, 2.1.2.10 | k141_114_58 | -
NHFRBO: NADH:flavorubredoxin oxidoreductase | H+ + Nicotinamide adenine dinucleotide - reduced + 2 Nitric oxide → H2O + Nitrous oxide + Nicotinamide adenine dinucleotide | cytosol | 1.7.1.14 | k141_79_312 or (k141_106_2 and k141_79_312) or (k141_67_133 and k141_79_312) | -
N2OR: Nitrous oxide reductase (nadh) | H+ + Nitrous oxide + Nicotinamide adenine dinucleotide - reduced → H2O + Nitrogen + Nicotinamide adenine dinucleotide | cytosol | 1.7.99.6 | k141_52_28 | -
NTRIR2y: Nitrite Reductase (NADPH) | 5 H+ + 3 Nicotinamide adenine dinucleotide phosphate - reduced + Nitrite → 2 H2O + 3 Nicotinamide adenine dinucleotide phosphate + Ammonium | cytosol | 1.7.1.4 | k141_67_133 | -
NTRIRx: Nitrite reductase (NADH) | 4 H+ + 3 Nicotinamide adenine dinucleotide - reduced + Nitrite → H2O + 3 Nicotinamide adenine dinucleotide + Ammonium hydroxide | cytosol | - | k141_67_133 | -
NTRIRy: Nitrite reductase (NADPH) | 4 H+ + 3 Nicotinamide adenine dinucleotide phosphate - reduced + Nitrite → H2O + 3 Nicotinamide adenine dinucleotide phosphate + Ammonium hydroxide | cytosol | 1.7.1.4 | k141_67_133 | -
UGLYCH: Ureidoglycolate hydrolase | H2O + 2 H+ + (-)-Ureidoglycolate → CO2 + Glyoxylate + 2 Ammonium | cytosol | 3.5.1.116, 3.5.3.19 | - | -
GDH1: Glutamate dehydrogenase (NAD) | L-Glutamate + H2O + Nicotinamide adenine dinucleotide ⇌ 2-Oxoglutarate + 2 H+ + Nicotinamide adenine dinucleotide - reduced + Ammonia | cytosol | 1.4.1.2, 1.4.1.3, 1.4.1.4 | k141_113_18 | -
GLMS_syn: L-glutamate ferredoxin oxidoreductase | 2-Oxoglutarate + 2 Reduced ferredoxin + L-Glutamine + 2 H+ → 2 Oxidized ferredoxin + 2 L-Glutamate | cytosol | 1.4.7.1 | k141_158_171 | -

Genes: k141_94_21, k141_101_112, k141_94_20, k141_113_18, k141_158_171, k141_114_58, k141_52_28, k141_79_312, k141_106_2, k141_67_133